One subsystem of EMBL GEMs Serratia fonticola DSM 4576, a genome-scale metabolic model of Serratia fonticola DSM 4576: 22 reactions and 33 genes.
The model file names no subsystems; reactions are grouped by the subsystem or pathway that their identifiers have in BiGG, VMH, KEGG or MetaCyc, so a group may be only a fragment of its pathway.

1. 3-deoxy-D-arabino-heptulosonate 7-phosphate synthetase, EC 2.5.1.54
   D-Erythrose 4-phosphate + H2O + Phosphoenolpyruvate → 2-Dehydro-3-deoxy-D-arabino-heptonate 7-phosphate + Phosphate  (cytosol)
   Genes: aroG or WN53_RS13230 or WN53_RS20040

2. 3-dehydroquinate synthase, EC 4.2.3.4
   2-Dehydro-3-deoxy-D-arabino-heptonate 7-phosphate → 3-Dehydroquinate + Phosphate  (cytosol)
   Genes: aroB

3. 3-dehydroquinate dehydratase, irreversible, EC 4.2.1.10
   3-Dehydroquinate → 3-Dehydroshikimate + H2O  (cytosol)
   Genes: aroD or aroQ

4. Shikimate dehydrogenase, EC 1.1.1.282
   3-Dehydroshikimate + H+ + NADPH ⇌ NADP+ + Shikimate  (cytosol)
   Genes: WN53_RS04035 or ydiB or aroE

5. Shikimate kinase, EC 2.7.1.71
   ATP + Shikimate → ADP + H+ + Shikimate 5-phosphate  (cytosol)
   Genes: aroK or aroL

6. 3-phosphoshikimate 1-carboxyvinyltransferase, EC 2.5.1.19
   Phosphoenolpyruvate + Shikimate 5-phosphate ⇌ 5-O-(1-Carboxyvinyl)-3-phosphoshikimate + Phosphate  (cytosol)
   Genes: aroA

7. Chorismate synthase, EC 4.2.3.5
   5-O-(1-Carboxyvinyl)-3-phosphoshikimate → Chorismate + Phosphate  (cytosol)
   Genes: aroC

8. Anthranilate synthase, EC 4.1.3.27
   Chorismate + L-Glutamine → Anthranilate + L-Glutamate + H+ + Pyruvate  (cytosol)
   Genes: trpD and WN53_RS22100

9. Anthranilate phosphoribosyltransferase, EC 2.4.2.18
   Anthranilate + 5-Phospho-alpha-D-ribose 1-diphosphate → Diphosphate + N-(5-Phospho-D-ribosyl)anthranilate  (cytosol)
   Genes: trpD or ybiB

10. Phosphoribosylanthranilate isomerase (irreversible), EC 5.3.1.24
   N-(5-Phospho-D-ribosyl)anthranilate → 1-(2-Carboxyphenylamino)-1-deoxy-D-ribulose 5-phosphate  (cytosol)
   Genes: WP_046808291.1

11. Indole-3-glycerol-phosphate synthase, EC 4.1.1.48
   1-(2-Carboxyphenylamino)-1-deoxy-D-ribulose 5-phosphate + H+ → C'-(3-Indolyl)-glycerol 3-phosphate + CO2 + H2O  (cytosol)
   Genes: WP_046808291.1

12. Tryptophan synthase (indoleglycerol phosphate), EC 4.2.1.20
   C'-(3-Indolyl)-glycerol 3-phosphate + L-Serine → Glyceraldehyde 3-phosphate + H2O + L-Tryptophan  (cytosol)
   Genes: trpA and trpB

13. Tryptophan synthase (indoleglycerol phosphate), EC 4.2.1.20
   C'-(3-Indolyl)-glycerol 3-phosphate → Glyceraldehyde 3-phosphate + Indole  (cytosol)
   Genes: trpA and trpB

14. Tryptophan synthase (indole), EC 4.2.1.20
   Indole + L-Serine → H2O + L-Tryptophan  (cytosol)
   Genes: trpA and trpB

15. Phenylalanine transaminase, EC 2.6.1.9
   2-Oxoglutarate + L-Phenylalanine ⇌ L-Glutamate + Phenylpyruvate  (cytosol)
   Genes: ilvE or WN53_RS13510 or WN53_RS05380 or WN53_RS17915 or WN53_RS09575 or WN53_RS23605 or WN53_RS18200 or WN53_RS14940 or WN53_RS24270 or pdxR

16. Tyrosine transaminase, EC 2.6.1.1, 2.6.1.5, 2.6.1.57
   2-Oxoglutarate + L-Tyrosine ⇌ 3-(4-Hydroxyphenyl)pyruvate + L-Glutamate  (cytosol)
   Genes: WN53_RS13510 or WN53_RS05380 or WN53_RS17915 or WN53_RS23605 or WN53_RS18200 or WN53_RS14940 or WN53_RS24270 or pdxR

17. Chorismate mutase, EC 5.4.99.5
   Chorismate → Prephenate  (cytosol)
   Genes: pheA or tyrA

18. Prephenate dehydrogenase, EC 1.3.1.12
   NAD+ + Prephenate → 3-(4-Hydroxyphenyl)pyruvate + CO2 + NADH  (cytosol)
   Genes: tyrA

19. Prephenate dehydratase, EC 4.2.1.91
   H+ + Prephenate → CO2 + H2O + Phenylpyruvate  (cytosol)
   Genes: pheA

20. Quinate dehydrogenase, EC 1.1.1.282
   NAD+ + Quinate ⇌ 3-Dehydroquinate + 2 H+ + NADH  (cytosol)
   Genes: ydiB

21. Indole 3 pyruvate decarboxylase, EC 4.1.1.74
   H+ + Indolepyruvate ⇌ CO2 + Indole 3 acetaldehyde  (cytosol)
   Genes: WN53_RS13900 or WN53_RS26395

22. Phospho-L-tyrosine phosphatase (periplasmic)
   H2O + Phosphotyrosine → Phosphate + L-Tyrosine  (periplasm)

Subsystem: Tyrosine, Tryptophan, and Phenylalanine Metabolism